A KEGG organism pathway
Organism: Mycoplasma nasistruthionis (Prokaryotes > Bacteria > Mycoplasmatota > Mycoplasma)
Genes are placed on KEGG's reference pathway by orthology. The organism may not use every step.

## Reaction sequence 1 (genes listed for only part of it)
1) alpha-D-Glucose <=> alpha-D-Glucose 6-phosphate. Reaction R01786 or R02189 or R09085. No gene is listed for this step.
2) alpha-D-Glucose 6-phosphate <=> D-Fructose 6-phosphate (R13199, EC 5.3.1.9). Catalysed by glucose-6-phosphate isomerase: FG904_00980, FG904_01310.
3) D-Fructose 6-phosphate <=> D-Fructose 1,6-bisphosphate. Reaction R00756 or R05805. No gene is listed for this step.
4) D-Fructose 1,6-bisphosphate <=> Glycerone phosphate + D-Glyceraldehyde 3-phosphate. Reaction R01068. No gene is listed for this step.
5) Glycerone phosphate <=> D-Glyceraldehyde 3-phosphate. D-Glyceraldehyde 3-phosphate <=> Glycerone phosphate (R01015, EC 5.3.1.1). Catalysed by triosephosphate isomerase (TIM): FG904_00670.
6) D-Glyceraldehyde 3-phosphate <=> 3-Phospho-D-glyceroyl phosphate. Reaction R01061 or R01063. No gene is listed for this step.
7) 3-Phospho-D-glyceroyl phosphate <=> 3-Phospho-D-glycerate. ATP + 3-Phospho-D-glycerate <=> ADP + 3-Phospho-D-glyceroyl phosphate (R01512, EC 2.7.2.3). Catalysed by phosphoglycerate kinase: FG904_00310.
8) 3-Phospho-D-glycerate <=> 2-Phospho-D-glycerate. 2-Phospho-D-glycerate <=> 3-Phospho-D-glycerate (R01518, EC 5.4.2.12). Catalysed by 2,3-bisphosphoglycerate-independent phosphoglycerate mutase: FG904_01970.
9) 2-Phospho-D-glycerate <=> Phosphoenolpyruvate. 2-Phospho-D-glycerate <=> Phosphoenolpyruvate + H2O (R00658, EC 4.2.1.11). Catalysed by enolase 1/2/3: FG904_02450.
10) Phosphoenolpyruvate <=> Pyruvate. ATP + Pyruvate <=> ADP + Phosphoenolpyruvate (R00200, EC 2.7.1.40). Catalysed by pyruvate kinase: pyk (FG904_02365).

## Reaction sequence 2 (genes listed for only part of it)
1) Tetrahydrofolate <=> 5,10-Methylenetetrahydrofolate. 5,10-Methylenetetrahydrofolate + Glycine + H2O <=> Tetrahydrofolate + L-Serine (R00945, EC 2.1.2.1). Catalysed by glycine hydroxymethyltransferase: FG904_00925.
2) 5,10-Methylenetetrahydrofolate <=> 5,10-Methenyltetrahydrofolate. 5,10-Methylenetetrahydrofolate + NADP+ <=> 5,10-Methenyltetrahydrofolate + NADPH (R01220, EC 1.5.1.5). Catalysed by methylenetetrahydrofolate dehydrogenase (NADP+) / methenyltetrahydrofolate cyclohydrolase: FG904_00425.
3) 5,10-Methenyltetrahydrofolate <=> 10-Formyltetrahydrofolate. 5,10-Methenyltetrahydrofolate + H2O <=> 10-Formyltetrahydrofolate + H+ (R01655, EC 3.5.4.9). Catalysed by methylenetetrahydrofolate dehydrogenase (NADP+) / methenyltetrahydrofolate cyclohydrolase: FG904_00425.
4) 10-Formyltetrahydrofolate <=> Tetrahydrofolate. Reaction R00943. No gene is listed for this step.

## Reaction sequence 3 (genes listed for only part of it)
1) L-Methionine <=> S-Adenosyl-L-methionine. Orthophosphate + Diphosphate + S-Adenosyl-L-methionine <=> ATP + L-Methionine + H2O (R00177, EC 2.5.1.6). Catalysed by S-adenosylmethionine synthetase: FG904_01150.
2) S-Adenosyl-L-methionine <=> S-Adenosyl-L-homocysteine. S-Adenosyl-L-methionine + DNA cytosine <=> S-Adenosyl-L-homocysteine + 5-Methylcytosine in DNA (R04858, EC 2.1.1.37). Catalysed by DNA (cytosine-5)-methyltransferase 1: dcm (FG904_00045), FG904_00525, dcm (FG904_03245).
3) S-Adenosyl-L-homocysteine <=> L-Homocysteine. Reaction R00192. No gene is listed for this step.
4) L-Serine + L-Homocysteine <=> L-Cystathionine. Reaction R01290. No gene is listed for this step.

## Further reactions
  D-Ribose 5-phosphate <=> D-Ribulose 5-phosphate (R01056, EC 5.3.1.6). Catalysed by ribose 5-phosphate isomerase B: FG904_01270.
  GTP <=> Formamidopyrimidine nucleoside triphosphate. GTP + H2O <=> Formamidopyrimidine nucleoside triphosphate (R00428, EC 3.5.4.16). Catalysed by GTP cyclohydrolase I: FG904_00950.
  Formamidopyrimidine nucleoside triphosphate <=> 2,5-Diaminopyrimidine nucleoside triphosphate. Formamidopyrimidine nucleoside triphosphate + H2O <=> 2,5-Diaminopyrimidine nucleoside triphosphate + Formate (R05046, EC 3.5.4.16). Catalysed by GTP cyclohydrolase I: FG904_00950.
  2,5-Diaminopyrimidine nucleoside triphosphate <=> 2,5-Diamino-6-(5'-triphosphoryl-3',4'-trihydroxy-2'-oxopentyl)-amino-4-oxopyrimidine (R05048, EC 3.5.4.16). Catalysed by GTP cyclohydrolase I: FG904_00950.
  2,5-Diamino-6-(5'-triphosphoryl-3',4'-trihydroxy-2'-oxopentyl)-amino-4-oxopyrimidine <=> 7,8-Dihydroneopterin 3'-triphosphate. 7,8-Dihydroneopterin 3'-triphosphate + H2O <=> 2,5-Diamino-6-(5'-triphosphoryl-3',4'-trihydroxy-2'-oxopentyl)-amino-4-oxopyrimidine (R04639, EC 3.5.4.16). Catalysed by GTP cyclohydrolase I: FG904_00950.
  Dihydrofolate <=> Tetrahydrofolate. Tetrahydrofolate + NAD+ <=> Dihydrofolate + NADH + H+ (R00936, EC 1.5.1.3). Catalysed by dihydrofolate reductase: FG904_02530.
  Dihydrofolate <=> Tetrahydrofolate. Tetrahydrofolate + NADP+ <=> Dihydrofolate + NADPH + H+ (R00939, EC 1.5.1.3). Catalysed by dihydrofolate reductase: FG904_02530.
  alpha-D-Glucose 6-phosphate <=> beta-D-Glucose 6-phosphate (R02739, EC 5.3.1.9). Catalysed by glucose-6-phosphate isomerase: FG904_00980, FG904_01310.
  L-Glutamate <=> L-Glutamyl-tRNA(Glu). tRNA(Glu) + L-Glutamate + ATP <=> L-Glutamyl-tRNA(Glu) + Diphosphate + AMP (R05578, EC 6.1.1.24). Catalysed by nondiscriminating glutamyl-tRNA synthetase: FG904_00390.
  Uridine <=> alpha-D-Ribose 1-phosphate. Uridine + Orthophosphate <=> Uracil + alpha-D-Ribose 1-phosphate (R01876, EC 2.4.2.2). Catalysed by pyrimidine-nucleoside phosphorylase: FG904_03255.
  Guanosine <=> alpha-D-Ribose 1-phosphate. Guanosine + Orthophosphate <=> Guanine + alpha-D-Ribose 1-phosphate (R02147, EC 2.4.2.1). Catalysed by purine-nucleoside phosphorylase: deoD (FG904_03260).
  5-Amino-6-(5'-phospho-D-ribitylamino)uracil <=> 5-Amino-6-(1-D-ribitylamino)uracil. 5-Amino-6-(5'-phospho-D-ribitylamino)uracil + H2O <=> 5-Amino-6-(1-D-ribitylamino)uracil + Orthophosphate (R07280, EC 3.1.3.104). Catalysed by 5-amino-6-(5-phospho-D-ribitylamino)uracil phosphatase: FG904_02525.
  Riboflavin <=> FMN. ATP + Riboflavin <=> ADP + FMN (R00549, EC 2.7.1.26). Catalysed by riboflavin kinase / FMN adenylyltransferase: FG904_01895.
  FMN <=> FAD. ATP + FMN <=> Diphosphate + FAD (R00161, EC 2.7.7.2). Catalysed by riboflavin kinase / FMN adenylyltransferase: FG904_01895.
  Adenylyl-[sulfur-carrier protein] <=> Thiocarboxy-[sulfur-carrier protein]. [Enzyme]-S-sulfanylcysteine + Adenylyl-[sulfur-carrier protein] + Reduced acceptor <=> AMP + Thiocarboxy-[sulfur-carrier protein] + [Enzyme]-cysteine + Acceptor (R07461, EC 2.8.1.4). Catalysed by tRNA uracil 4-sulfurtransferase: thiI (FG904_00220).
  Deamino-NAD+ <=> NAD+. ATP + Deamino-NAD+ + Ammonia <=> AMP + Diphosphate + NAD+ (R00189, EC 6.3.1.5). Catalysed by NAD+ synthase: nadE (FG904_02000).
  Anthraniloyl-CoA <=> 2-Methylquinolin-4-ol. Anthraniloyl-CoA + 2 Malonyl-CoA <=> 2-Methylquinolin-4-ol + 3 CO2 + 3 CoA (R12049, EC 2.3.1.-). Catalysed by acyl carrier protein: FG904_02230.
  Acetate <=> Acetyl phosphate. ATP + Acetate <=> ADP + Acetyl phosphate (R00315, EC 2.7.2.1). Catalysed by acetate kinase: FG904_02380.
  Inosine <=> Hypoxanthine. Inosine + Orthophosphate <=> Hypoxanthine + alpha-D-Ribose 1-phosphate (R01863, EC 2.4.2.1). Catalysed by purine-nucleoside phosphorylase: deoD.
  Thiamin monophosphate <=> Thiamine. Thiamin monophosphate + H2O <=> Thiamine + Orthophosphate (R02135, EC 3.1.3.100). Catalysed by ribosome biogenesis GTPase / thiamine phosphate phosphatase: rsgA (FG904_01925).
  AMP <=> ADP. ATP + AMP <=> 2 ADP (R00127, EC 2.7.4.3). Catalysed by adenylate kinase: FG904_02420.
  GMP <=> GDP. ATP + GMP <=> ADP + GDP (R00332, EC 2.7.4.8). Catalysed by guanylate kinase: FG904_01910.
  UMP <=> UDP. ATP + UMP <=> ADP + UDP (R00158, EC 2.7.4.22). Catalysed by uridylate kinase: FG904_02535.
  1-Acyl-sn-glycerol 3-phosphate <=> Phosphatidate. Phosphatidate + CoA <=> 1-Acyl-sn-glycerol 3-phosphate + Acyl-CoA (R02241, EC 2.3.1.51). Catalysed by 1-acyl-sn-glycerol-3-phosphate acyltransferase: FG904_01375.
  Phosphatidate <=> CDP-diacylglycerol. CTP + Phosphatidate <=> Diphosphate + CDP-diacylglycerol (R01799, EC 2.7.7.41). Catalysed by phosphatidate cytidylyltransferase: FG904_02825.
  D-Ribose 5-phosphate <=> 5-Phospho-alpha-D-ribose 1-diphosphate. ATP + D-Ribose 5-phosphate <=> AMP + 5-Phospho-alpha-D-ribose 1-diphosphate (R01049, EC 2.7.6.1). Catalysed by ribose-phosphate pyrophosphokinase: FG904_02445.
  CoA <=> Acyl-carrier protein. CoA + Apo-[acyl-carrier protein] <=> Adenosine 3',5'-bisphosphate + Acyl-carrier protein (R01625, EC 2.7.8.7). Catalysed by holo-[acyl-carrier protein] synthase: FG904_01380.
  Pyruvate <=> (R)-Lactate. (R)-Lactate + NAD+ <=> Pyruvate + NADH + H+ (R00704, EC 1.1.1.28). Catalysed by D-lactate dehydrogenase: FG904_01960.
  Phosphoenolpyruvate <=> Pyruvate. Nucleoside triphosphate + Pyruvate <=> NDP + Phosphoenolpyruvate (R02320, EC 2.7.1.40). Catalysed by pyruvate kinase: pyk.
  GDP <=> GTP. GTP + Pyruvate <=> GDP + Phosphoenolpyruvate (R00430, EC 2.7.1.40). Catalysed by pyruvate kinase: pyk.
  Guanine <=> GMP. GMP + Diphosphate <=> Guanine + 5-Phospho-alpha-D-ribose 1-diphosphate (R01229, EC 2.4.2.8). Catalysed by hypoxanthine phosphoribosyltransferase: hpt (FG904_02175).
  Xanthine <=> Xanthosine 5'-phosphate. Xanthosine 5'-phosphate + Diphosphate <=> Xanthine + 5-Phospho-alpha-D-ribose 1-diphosphate (R02142, EC 2.4.2.8). Catalysed by hypoxanthine phosphoribosyltransferase: hpt.
  Xanthosine <=> Xanthine. Xanthosine + Orthophosphate <=> Xanthine + alpha-D-Ribose 1-phosphate (R02297, EC 2.4.2.1). Catalysed by purine-nucleoside phosphorylase: deoD.
  Deoxyguanosine <=> Guanine. Deoxyguanosine + Orthophosphate <=> Guanine + 2-Deoxy-D-ribose 1-phosphate (R01969, EC 2.4.2.1). Catalysed by purine-nucleoside phosphorylase: deoD.
  Dihydrofolate <=> Folate. Dihydrofolate + NAD+ <=> Folate + NADH + H+ (R02235, EC 1.5.1.3). Catalysed by dihydrofolate reductase: FG904_02530.
  Folate <=> Tetrahydrofolate. Tetrahydrofolate + 2 NAD+ <=> Folate + 2 NADH + 2 H+ (R00937, EC 1.5.1.3). Catalysed by dihydrofolate reductase: FG904_02530.
  Tetrahydrofolate <=> 10-Formyltetrahydrofolate. L-Methionyl-tRNA + 10-Formyltetrahydrofolate <=> Tetrahydrofolate + N-Formylmethionyl-tRNA (R03940, EC 2.1.2.9). Catalysed by methionyl-tRNA formyltransferase: fmt (FG904_01215).
  Folate <=> Tetrahydrofolate. Tetrahydrofolate + 2 NADP+ <=> Folate + 2 NADPH + 2 H+ (R00940, EC 1.5.1.3). Catalysed by dihydrofolate reductase: FG904_02530.
  Dihydrofolate <=> Folate. Dihydrofolate + NADP+ <=> Folate + NADPH + H+ (R02236, EC 1.5.1.3). Catalysed by dihydrofolate reductase: FG904_02530.
  Adenosine <=> Adenine. Adenosine + Orthophosphate <=> Adenine + alpha-D-Ribose 1-phosphate (R01561, EC 2.4.2.1). Catalysed by purine-nucleoside phosphorylase: deoD.
  AMP <=> Adenine. AMP + Diphosphate <=> Adenine + 5-Phospho-alpha-D-ribose 1-diphosphate (R00190, EC 2.4.2.7). Catalysed by adenine phosphoribosyltransferase: FG904_00165.
  dATP <=> dADP. dATP + Pyruvate <=> dADP + Phosphoenolpyruvate (R01138, EC 2.7.1.40). Catalysed by pyruvate kinase: pyk.
  dADP <=> dAMP. ATP + dAMP <=> ADP + dADP (R01547, EC 2.7.4.3). Catalysed by adenylate kinase: FG904_02420.
  Deoxyadenosine <=> Adenine. Deoxyadenosine + Orthophosphate <=> Adenine + 2-Deoxy-D-ribose 1-phosphate (R02557, EC 2.4.2.1). Catalysed by purine-nucleoside phosphorylase: deoD.
  L-Methionine <=> L-Methionine S-oxide. L-Methionine + Thioredoxin disulfide + H2O <=> L-Methionine S-oxide + Thioredoxin (R02025, EC 1.8.4.14). Catalysed by L-methionine (R)-S-oxide reductase: FG904_02680.
  1-(5'-Phosphoribosyl)-5-amino-4-imidazolecarboxamide <=> 5-Amino-4-imidazolecarboxyamide. 1-(5'-Phosphoribosyl)-5-amino-4-imidazolecarboxamide + Diphosphate <=> 5-Amino-4-imidazolecarboxyamide + 5-Phospho-alpha-D-ribose 1-diphosphate (R04378, EC 2.4.2.7). Catalysed by adenine phosphoribosyltransferase: FG904_00165.
  Hypoxanthine <=> Deoxyinosine. Deoxyinosine + Orthophosphate <=> Hypoxanthine + 2-Deoxy-D-ribose 1-phosphate (R02748, EC 2.4.2.1). Catalysed by purine-nucleoside phosphorylase: deoD.
  IMP <=> Hypoxanthine. IMP + Diphosphate <=> Hypoxanthine + 5-Phospho-alpha-D-ribose 1-diphosphate (R01132, EC 2.4.2.8). Catalysed by hypoxanthine phosphoribosyltransferase: hpt.
  alpha-D-Glucose 6-phosphate <=> alpha-D-Glucose. Protein N(pi)-phospho-L-histidine + D-Glucose <=> Protein histidine + alpha-D-Glucose 6-phosphate (R02738, EC 2.7.1.199). Catalysed by sugar PTS system EIIA component: FG904_00765.
  Cytidine <=> Uridine. Cytidine + H2O <=> Uridine + Ammonia (R01878, EC 3.5.4.5). Catalysed by cytidine deaminase: cdd (FG904_01250).
  Cytidine <=> Cytosine. Cytidine + Orthophosphate <=> Cytosine + alpha-D-Ribose 1-phosphate (R02296, EC 2.4.2.2). Catalysed by pyrimidine-nucleoside phosphorylase: FG904_03255.
  CDP <=> CMP. ATP + CMP <=> ADP + CDP (R00512, EC 2.7.4.25). Catalysed by CMP/dCMP kinase: FG904_02905.
  L-Serine <=> 5,10-Methylenetetrahydromethanopterin. L-Serine + 5,6,7,8-Tetrahydromethanopterin <=> 5,10-Methylenetetrahydromethanopterin + Glycine + H2O (R09099, EC 2.1.2.1). Catalysed by glycine hydroxymethyltransferase: FG904_00925.
  alpha-D-Ribose 1-phosphate <=> D-Ribose 5-phosphate (R01057, EC 5.4.2.7). Catalysed by phosphopentomutase: FG904_01330.
  UMP <=> Uracil. UMP + Diphosphate <=> Uracil + 5-Phospho-alpha-D-ribose 1-diphosphate (R00966, EC 2.4.2.9). Catalysed by uracil phosphoribosyltransferase: FG904_00595.
  Thiamin diphosphate <=> Thiamin monophosphate. Thiamin diphosphate + H2O <=> Thiamin monophosphate + Orthophosphate (R00615, EC 3.6.1.-). Catalysed by ribosome biogenesis GTPase / thiamine phosphate phosphatase: rsgA.
  Thiamin diphosphate <=> Thiamin triphosphate. Thiamin diphosphate + ADP <=> Thiamin triphosphate + AMP (R11319, EC 2.7.4.3). Catalysed by adenylate kinase: FG904_02420.
  Nicotinate D-ribonucleotide <=> Nicotinate. Nicotinate D-ribonucleotide + Diphosphate + ADP + Orthophosphate <=> Nicotinate + 5-Phospho-alpha-D-ribose 1-diphosphate + ATP + H2O + H+ (R01724, EC 6.3.4.21). Catalysed by nicotinate phosphoribosyltransferase: FG904_00805.
  Nicotinate D-ribonucleoside <=> Nicotinate. Nicotinate D-ribonucleoside + Orthophosphate <=> Nicotinate + alpha-D-Ribose 1-phosphate + H+ (R02295, EC 2.4.2.1). Catalysed by purine-nucleoside phosphorylase: deoD.
  dGDP <=> dGTP. dGTP + Pyruvate <=> dGDP + Phosphoenolpyruvate (R01858, EC 2.7.1.40). Catalysed by pyruvate kinase: pyk.
  dGDP <=> dGMP. ATP + dGMP <=> ADP + dGDP (R02090, EC 2.7.4.8). Catalysed by guanylate kinase: FG904_01910.
  dCDP <=> dCMP. ATP + dCMP <=> ADP + dCDP (R01665, EC 2.7.4.25). Catalysed by CMP/dCMP kinase: FG904_02905.
  Thymine <=> Thymidine. Thymidine + Orthophosphate <=> Thymine + 2-Deoxy-D-ribose 1-phosphate (R01570, EC 2.4.2.2). Catalysed by pyrimidine-nucleoside phosphorylase: FG904_03255.
  Thymidine <=> dTMP. ATP + Thymidine <=> ADP + dTMP (R01567, EC 2.7.1.21). Catalysed by thymidine kinase: FG904_02050.
  Tetrahydrobiopterin <=> 7,8-Dihydrobiopterin. Tetrahydrobiopterin + NADP+ <=> 7,8-Dihydrobiopterin + NADPH + H+ (R11765, EC 1.5.1.3). Catalysed by dihydrofolate reductase: FG904_02530.
  Galactosylceramide <=> GM4. Galactosylceramide + N-Acetylneuraminate <=> GM4 + H2O (R04018, EC 3.2.1.18). Catalysed by sialidase-1: FG904_00780.
  Propanoate <=> Propanoyl phosphate. ATP + Propanoate <=> ADP + Propanoyl phosphate (R01353, EC 2.7.2.1). Catalysed by acetate kinase: FG904_02380.
  3'-Phosphoadenylyl sulfate <=> Adenylyl sulfate. 3'-Phosphoadenylyl sulfate + H2O <=> Adenylyl sulfate + Orthophosphate (R00508, EC 3.1.3.7). Catalysed by bifunctional oligoribonuclease and PAP phosphatase NrnA: FG904_02075, FG904_02080.
  Lactose <=> alpha-D-Glucose + D-Galactose. Lactose + H2O <=> alpha-D-Glucose + D-Galactose (R01678, EC 3.2.1.23). Catalysed by beta-galactosidase: FG904_00145.
  sn-Glycerol 3-phosphate <=> Glycerone phosphate. sn-Glycerol 3-phosphate + NAD+ <=> Glycerone phosphate + NADH + H+ (R00842, EC 1.1.1.94). Catalysed by glycerol-3-phosphate dehydrogenase (NAD(P)+): FG904_02220.
  sn-Glycerol 3-phosphate <=> Glycerone phosphate. sn-Glycerol 3-phosphate + NADP+ <=> Glycerone phosphate + NADPH + H+ (R00844, EC 1.1.1.94). Catalysed by glycerol-3-phosphate dehydrogenase (NAD(P)+): FG904_02220.
  CDP-diacylglycerol <=> Phosphatidylglycerophosphate. CDP-diacylglycerol + sn-Glycerol 3-phosphate <=> CMP + Phosphatidylglycerophosphate (R01801, EC 2.7.8.5). Catalysed by CDP-diacylglycerol---glycerol-3-phosphate 3-phosphatidyltransferase: pgsA (FG904_01120).
  Cardiolipin <=> Phosphatidylglycerol. 2 Phosphatidylglycerol <=> Cardiolipin + Glycerol (R07390, EC 2.7.8.-). Catalysed by cardiolipin synthase A/B: FG904_01280.
  D-Glucose 6-phosphate <=> D-Fructose 6-phosphate (R00771, EC 5.3.1.9). Catalysed by glucose-6-phosphate isomerase: FG904_00980, FG904_01310.
  Lactosylceramide <=> Glucosylceramide. Lactosylceramide + H2O <=> Glucosylceramide + D-Galactose (R03355, EC 3.2.1.23). Catalysed by beta-galactosidase: FG904_00145.
  Cys-Gly <=> Glycine + L-Cysteine. Cys-Gly + H2O <=> L-Cysteine + Glycine (R00899, EC 3.4.11.1). Catalysed by leucyl aminopeptidase: FG904_03100, FG904_03105.
  R-S-Cysteinylglycine <=> S-Substituted L-cysteine. R-S-Cysteinylglycine + H2O <=> S-Substituted L-cysteine + Glycine (R04951, EC 3.4.11.1). Catalysed by leucyl aminopeptidase: FG904_03100, FG904_03105.
  Peptide <=> L-Proline. Peptide + H2O <=> L-Proline + Peptide (R00135, EC 3.4.11.5). Catalysed by proline iminopeptidase: pip (FG904_01630).
  L-Asparagine <=> L-Aspartate. ATP + L-Aspartate + Ammonia <=> AMP + Diphosphate + L-Asparagine (R00483, EC 6.3.1.1). Catalysed by aspartate--ammonia ligase: FG904_00030.
  Nicotinamide-beta-riboside <=> Nicotinamide. Nicotinamide-beta-riboside + Orthophosphate <=> Nicotinamide + alpha-D-Ribose 1-phosphate (R02294, EC 2.4.2.1). Catalysed by purine-nucleoside phosphorylase: deoD.
  Deoxycytidine <=> Deoxyuridine. Deoxycytidine + H2O <=> Deoxyuridine + Ammonia (R02485, EC 3.5.4.5). Catalysed by cytidine deaminase: cdd.
  Deoxyuridine <=> dUMP. ATP + Deoxyuridine <=> ADP + dUMP (R02099, EC 2.7.1.21). Catalysed by thymidine kinase: FG904_02050.
  Deoxyuridine <=> Uracil. Deoxyuridine + Orthophosphate <=> Uracil + 2-Deoxy-D-ribose 1-phosphate (R02484, EC 2.4.2.2, 2.4.2.1). Catalysed by pyrimidine-nucleoside phosphorylase: FG904_03255; purine-nucleoside phosphorylase: deoD.
  beta-D-Fructose 6-phosphate <=> alpha-D-Glucose 6-phosphate. alpha-D-Glucose 6-phosphate <=> beta-D-Fructose 6-phosphate (R02740, EC 5.3.1.9). Catalysed by glucose-6-phosphate isomerase: FG904_00980, FG904_01310.
  2-Deoxy-D-ribose 1-phosphate <=> 2-Deoxy-D-ribose 5-phosphate (R02749, EC 5.4.2.7). Catalysed by phosphopentomutase: FG904_01330.
  2-Deoxy-D-ribose 5-phosphate <=> D-Glyceraldehyde 3-phosphate. 2-Deoxy-D-ribose 5-phosphate <=> D-Glyceraldehyde 3-phosphate + Acetaldehyde (R01066, EC 4.1.2.4). Catalysed by deoxyribose-phosphate aldolase: deoC (FG904_03250).
  2',3'-Cyclic AMP <=> 3'-AMP. 2',3'-Cyclic AMP + H2O <=> 3'-AMP (R03537, EC 3.1.4.16). Catalysed by 2',3'-cyclic-nucleotide 2'-phosphodiesterase: FG904_03150.
  2',3'-Cyclic UMP <=> 3'-UMP. 2',3'-Cyclic UMP + H2O <=> 3'-UMP (R03538, EC 3.1.4.16). Catalysed by 2',3'-cyclic-nucleotide 2'-phosphodiesterase: FG904_03150.
  D-Allose 6-phosphate <=> D-Allulose 6-phosphate (R09030, EC 5.3.1.6). Catalysed by ribose 5-phosphate isomerase B: FG904_01270.
  D-Allulose 6-phosphate <=> D-Fructose 6-phosphate (R09031, EC 5.1.3.-). Catalysed by D-allulose-6-phosphate 3-epimerase: FG904_01930.
  L-Selenocysteine <=> L-Alanine + Hydrogen selenide. L-Selenocysteine + Reduced acceptor <=> Hydrogen selenide + L-Alanine + Acceptor (R03599, EC 4.4.1.16). Catalysed by cysteine desulfurase / selenocysteine lyase: FG904_00850.
  Glutaminyl-tRNA <=> L-Glutamyl-tRNA(Gln). Glutaminyl-tRNA + L-Glutamate + Orthophosphate + ADP <=> L-Glutamyl-tRNA(Gln) + L-Glutamine + ATP + H2O (R03905, EC 6.3.5.7). Catalysed by aspartyl-tRNA(Asn)/glutamyl-tRNA(Gln) amidotransferase subunit A: gatA (FG904_01350); aspartyl-tRNA(Asn)/glutamyl-tRNA(Gln) amidotransferase subunit C: FG904_01355.
  L-Glutamyl-tRNA(Gln) <=> L-Glutamate. ATP + L-Glutamate + tRNA(Gln) <=> AMP + Diphosphate + L-Glutamyl-tRNA(Gln) (R03651, EC 6.1.1.24). Catalysed by nondiscriminating glutamyl-tRNA synthetase: FG904_00390.
  2',3'-Cyclic CMP <=> 3'-CMP. 2',3'-Cyclic CMP + H2O <=> 3'-CMP (R03929, EC 3.1.4.16). Catalysed by 2',3'-cyclic-nucleotide 2'-phosphodiesterase: FG904_03150.
  GM3 <=> Lactosylceramide. Lactosylceramide + N-Acetylneuraminate <=> GM3 + H2O (R03491, EC 3.2.1.18). Catalysed by sialidase-1: FG904_00780.
  L-Selenomethionine <=> Selenomethionyl-tRNA(Met). ATP + L-Selenomethionine + tRNA(Met) <=> AMP + Diphosphate + Selenomethionyl-tRNA(Met) (R04773, EC 6.1.1.10). Catalysed by methionyl-tRNA synthetase: FG904_00335.
  2',3'-Cyclic GMP <=> Guanosine 3'-phosphate. 2',3'-Cyclic GMP + H2O <=> Guanosine 3'-phosphate (R05135, EC 3.1.4.16). Catalysed by 2',3'-cyclic-nucleotide 2'-phosphodiesterase: FG904_03150.
  Acyl-[acyl-carrier protein] <=> Acyl phosphate. Acyl-[acyl-carrier protein] + Orthophosphate <=> Acyl phosphate + Acyl-carrier protein (R12240, EC 2.3.1.274). Catalysed by phosphate acyltransferase: plsX (FG904_01870).

## Other genes on the map
  FG904_01435: F0F1 ATP synthase subunit A [K02108]
  atpF (FG904_01425): F0F1 ATP synthase subunit B [K02109]
  atpE (FG904_01430): ATP synthase F0 subunit C [K02110]
  FG904_01415: F0F1 ATP synthase subunit alpha [K02111; EC 7.1.2.2, 7.2.2.1]
  FG904_01750: ATP F0F1 synthase subunit alpha [K02111; EC 7.1.2.2, 7.2.2.1]
  FG904_01805: ATP F0F1 synthase subunit alpha [K02111; EC 7.1.2.2, 7.2.2.1]
  atpD (FG904_01405): F0F1 ATP synthase subunit beta [K02112; EC 7.1.2.2, 7.2.2.1]
  FG904_01745: F0F1 ATP synthase subunit beta [K02112; EC 7.1.2.2, 7.2.2.1]
  FG904_01800: F0F1 ATP synthase subunit beta [K02112; EC 7.1.2.2, 7.2.2.1]
  atpH (FG904_01420): ATP synthase F1 subunit delta [K02113]
  atpC (FG904_01400): ATP synthase F1 subunit epsilon [K02114]

The pathway described above: Metabolic pathways - Mycoplasma nasistruthionis
KEGG pathway mnh01100
Class: Pathway map

## Modules complete in this genome
  PRPP biosynthesis, ribose-5P => PRPP (M00005)
